Sco-GEM (hongzhonglu/AlphaGEM): Cell wall biosynthesis
Organism: Streptomyces coelicolor A3(2)
7 reactions and 9 genes.
The model file names no subsystems; reactions are grouped by the subsystem or pathway that their identifiers have in BiGG, VMH, KEGG or MetaCyc, so a group may be only a fragment of its pathway.

1. murein D,D-carboxypeptidase (murein5px4p) (MDDCP1), EC 3.4.16.4
   H2O + two disacharide linked murein units, pentapeptide crosslinked tetrapeptide (A2pm->D-ala) (middle of chain) => D-Alanine + two disacharide linked murein units, tetrapeptide corsslinked tetrapeptide (A2pm->D-ala) (middle of chain)  (cytoplasm)
   Genes: ftsI [SCO2090] or pbp2 [SCO2608] or SCO3408 or dacA [SCO3811] or SCO4439 or SCO4847 or SCO6131 or SCO7050 or SCO7521

2. murein D,D-endopeptidase (murein4px4p) (MDDEP1)
   H2O + two disacharide linked murein units, tetrapeptide corsslinked tetrapeptide (A2pm->D-ala) (middle of chain) => two linked disacharide tetrapeptide murein units (uncrosslinked, middle of chain)  (cytoplasm)
   Genes: SCO6131 or SCO4439

3. murein D,D-endopeptidase (murein3px4p) (MDDEP2)
   H2O + two disacharide linked murein units, tripeptide crosslinked tetrapeptide (A2pm->D-ala) (middle of chain) => two linked disacharide tetrapeptide and tripeptide murein units (uncrosslinked, middle of chain)  (cytoplasm)
   Genes: SCO6131 or SCO4439

4. murein D,D-endopeptidase (murein5px4p) (MDDEP3)
   H2O + two disacharide linked murein units, pentapeptide crosslinked tetrapeptide (A2pm->D-ala) (middle of chain) => two linked disacharide pentapeptide and tetrapeptide murein units (uncrosslinked, middle of chain)  (cytoplasm)
   Genes: SCO6131 or SCO4439

5. murein D,D-carboxypeptidase (murein5p4p) (MDDCP4), EC 3.4.16.4
   H2O + two linked disacharide pentapeptide and tetrapeptide murein units (uncrosslinked, middle of chain) => D-Alanine + two linked disacharide tetrapeptide murein units (uncrosslinked, middle of chain)  (cytoplasm)
   Genes: ftsI [SCO2090] or pbp2 [SCO2608] or SCO3408 or dacA [SCO3811] or SCO4439 or SCO4847 or SCO6131 or SCO7050 or SCO7521

6. murein D,D-endopeptidase (murein4px4px4p) (MDDEP4)
   H2O + three disacharide linked murein units (tetrapeptide crosslinked tetrapeptide (A2pm->D-ala) & tetrapeptide corsslinked tetrapeptide (A2pm->D-ala)) (middle of chain) => three disacharide linked murein units (tetrapeptide crosslinked tetrapeptide (A2pm->D-ala), one uncrosslinked tetrapaptide) (middle of chain)  (cytoplasm)
   Genes: SCO6131 or SCO4439

7. Tag O reaction for initiation of teichoic acid (TAGO)
   2 H2O + UDP-N-acetyl-D-glucosamine => N-Acetyl-D-glucosamine + 2 H+ + Phosphate + UMP  (cytoplasm)

Genes: ftsI, pbp2, SCO3408, dacA, SCO4439, SCO4847, SCO6131, SCO7050, SCO7521